AAA024D14 (joshamilton/Hamilton_acI_2017): Vitamin B6 metabolism
Organism: an organism or community that the file does not name
3 reactions and 2 genes.
The model file names no subsystems; reactions are grouped by the subsystem or pathway that their identifiers have in BiGG, VMH, KEGG or MetaCyc, so a group may be only a fragment of its pathway.

reaction | equation | compartment | EC | gene rule | PMID
O-Phospho-4-hydroxy-L-threonine phospho-lyase (adding water) | 4-(Phosphonooxy)-threonine => 4-Hydroxy-L-threonine | cytosol | 4.2.3.1 | AAA024D14_CDS_879 | -
Pyridoxamine-5'-phosphate:oxygen oxidoreductase (deaminating) | Pyridoxamine phosphate => Pyridoxal phosphate | cytosol | 1.4.3.5 | AAA024D14_CDS_1638 | -
Pyridoxine 5-phosphate:oxygen oxidoreductase (deaminating) | Pyridoxine phosphate => Pyridoxal phosphate | cytosol | 1.4.3.5 | AAA024D14_CDS_1638 | -

Genes: AAA024D14_CDS_879, AAA024D14_CDS_1638